One subsystem of AGORA2 Yersinia pseudotuberculosis PB1, a genome-scale metabolic model of Yersinia pseudotuberculosis PB1, version 2.01: 15 reactions and 27 genes.

- ADP + beta-L-Aldose 1-phosphate ⇌ ADP-aldose + phosphate in the cytosol. ADP:alpha-D-aldose-1-phosphate adenylyltransferase, encoded by cysN.
- Amide + H2O ⇌ R total + Ammonium in the cytosol. Amide hydrolase, encoded by (BZ16_RS18655 or WP_002223919.1) or (BZ16_RS13790 or aguB).
- 2,3-bisphosphonato-D-glycerate(5-) + ATP + H+ ⇌ ADP + Cyclic 2,3-bisphospho-D-glycerate + phosphate in the cytosol. cyclic 2,3-diphosphoglycerate synthase, encoded by BZ16_RS01090 or WP_012413489.1.
- L-arginine + Glyceraldehyde 3-phosphate ⇌ H+ + L-N2-(2-Carboxyethyl)arginine + phosphate in the cytosol. D-Glyceraldehyde 3-phosphate phosphatase, encoded by BZ16_RS15585 or murA.
- CO2 + H2O ⇌ H+ + Bicarbonate in the cytosol. Carboxylic Acid Dissociation (EC 4.2.1.1), encoded by (BZ16_RS00850 or can or WP_002220090.1 or BZ16_RS13005) or WP_011191693.1.
- Peptidylproline-(Omega=0) ⇌ Peptidylproline-(Omega=180) in the cytosol. Peptidylproline Cis-Trans-Isomerase (EC 5.2.1.8), encoded by slyD or ppiD.
- N-Substituted-Aminoacyl-tRNA + H2O → N-Substituted-Amino-Acid + tRNA in the cytosol. Aminoacyl-tRNA Aminoacylhydrolase (EC 3.1.1.29), encoded by BZ16_RS19205.
- Peptide-2-[3-Carboxy-3-(Methylammonio)Propyl]-L-Histidine + S-Adenosyl-L-homocysteine + H+ ⇌ Peptide-2-(3-Carboxy-3-Aminopropyl)-L-Histidine + S-Adenosyl-L-methionine in the cytosol. S-Adenosyl-L-Methionine:2- (3-Carboxy-3-Aminopropyl)-L-Histidine Methyltransferase (EC 2.1.1.98), encoded by gcvT.
- 2-Hydroxymethylnaphthalene + NAD+ ⇌ 2-Naphthaldehyde + H+ + NADH in the cytosol. alcohol:NAD+ oxidoreductase, encoded by EL213_RS01195 or BZ16_RS07915 or EL213_RS07395.
- 1-Hydroxymethylnaphthalene + NAD+ ⇌ 1-Naphthaldehyde + H+ + NADH in the cytosol. alcohol:NAD+ oxidoreductase, encoded by EL213_RS01195 or BZ16_RS07915 or EL213_RS07395.
- H2O + Phosphate monoester ⇌ H+ + alcohol + phosphate in the cytosol. Orthophosphoric-monoester phosphohydrolase (alkaline optimum), encoded by yidA.
- NAD+ + Peptide diphthamide ⇌ H+ + Nicotinamide + Peptide N-(ADP-D-ribosyl)diphthamide in the cytosol. NAD+:peptide-diphthamide N-(ADP-D-ribosyl)transferase, encoded by BZ16_RS21245 or deoA.
- Primary alcohol + NAD+ ⇌ Aldehyde + H+ + NADH in the cytosol. primary_alcohol:NAD+ oxidoreductase, encoded by BZ16_RS07915 or EL213_RS01195 or EL213_RS07395.
- Hydrogen peroxide + methanol → formaldehyde + 2 H2O in the cytosol. Peroxidase (Multiple Substrates) (EC 1.11.1.21, 1.11.1.6, 1.11.1.7), encoded by (BZ16_RS01295 or WP_002228030.1 or BZ16_RS03800) or BZ16_RS01295.
- Secondary alcohol + NAD+ ⇌ H+ + Ketone + NADH in the cytosol. Secondary_alcohol:NAD+ oxidoreductase, encoded by BZ16_RS07915 or EL213_RS01195 or EL213_RS07395.

Subsystem: Miscellaneous